A KEGG organism pathway
Organism: Planococcus sp. PAMC 21323 (Prokaryotes > Bacteria > Bacilli > Planococcus)
Projected from a reference pathway through KEGG orthologs, so not all of it need apply to this organism.

[Reactions]
* 1-Hydroxymethylnaphthalene => 1-Naphthaldehyde. 1-Hydroxymethylnaphthalene + NAD+ <=> 1-Naphthaldehyde + NADH + H+ (R06917, EC 1.1.1.1). Catalysed by S-(hydroxymethyl)glutathione dehydrogenase / alcohol dehydrogenase: Plano_1677.
* (2-Naphthyl)methanol => 2-Naphthaldehyde. (2-Naphthyl)methanol + NAD+ <=> 2-Naphthaldehyde + NADH + H+ (R06927, EC 1.1.1.1). Catalysed by S-(hydroxymethyl)glutathione dehydrogenase / alcohol dehydrogenase: Plano_1677.

This pathway is Naphthalene degradation - Planococcus sp. PAMC 21323.
KEGG pathway pln00626
Class: Metabolism > Xenobiotics biodegradation and metabolism
